Path2Models BMID000000141510: Folate biosynthesis
Organism: Yersinia pestis (strain Pestoides F)
27 reactions and 18 genes.
The model assigns no subsystems; reactions are grouped by the KEGG pathway of their KEGG reaction, so a group may be only a fragment of its pathway. Arrows are two-way because the pipeline did not curate directions.

1. dihydrofolate:NAD+ oxidoreductase (MNXR14999_i), EC 1.5.1.3
   H(+) + NADH(2-) + folate <-> dihydrofolate(2-) + NAD(+)  (intracellular)
   Genes: YPDSF_3147

2. 5,6,7,8-tetrahydrofolate:NAD+ oxidoreductase (MNXR14705_i), EC 1.5.1.3
   H(+) + NADH(2-) + dihydrofolate(2-) <-> (6S)-5,6,7,8-tetrahydrofolate + NAD(+)  (intracellular)
   Genes: YPDSF_3147

3. 5,6,7,8-tetrahydrofolate:NAD+ oxidoreductase (MNXR14706_i), EC 1.5.1.3
   2 H(+) + 2 NADH(2-) + folate <-> (6S)-5,6,7,8-tetrahydrofolate + 2 NAD(+)  (intracellular)
   Genes: YPDSF_3147

4. 5,6,7,8-tetrahydrofolate:NADP+ oxidoreductase (MNXR1561_i), EC 1.5.1.3
   H(+) + dihydrofolate(2-) + NADPH <-> NADP(+) + (6S)-5,6,7,8-tetrahydrofolate  (intracellular)
   Genes: YPDSF_3147

5. dihydrofolate:NADP+ oxidoreductase (MNXR2269_i), EC 1.5.1.3
   H(+) + NADPH + folate <-> dihydrofolate(2-) + NADP(+)  (intracellular)
   Genes: YPDSF_3147

6. 7,8-dihydropteroate:L-glutamate ligase (ADP-forming) (MNXR32670_i), EC 6.3.2.12, 6.3.2.17
   H(+) + dihydrofolate(2-) + ADP + phosphate <-> ATP + L-glutamate + 7,8-dihydropteroate  (intracellular)
   Genes: YPDSF_1992

7. 2-amino-4-hydroxy-6-hydroxymethyl-7,8-dihydropteridine-diphosphate:4-aminobenzoate 2-amino-4-hydroxydihydropteridine-6-methenyltransferase (MNXR55231_i), EC 2.5.1.15
   2-Amino-4-hydroxy-6-hydroxymethyl-7,8-dihydropteridine diphosphate + 4-aminobenzoate <-> diphosphate(3-) + 7,8-dihydropteroate  (intracellular)
   Genes: YPDSF_3550

8. 2-amino-4-hydroxy-6-hydroxymethyl-7,8-dihydropteridine:4-aminobenzoate 2-amino-4-hydroxydihydropteridine-6-methenyltransferase (MNXR1587_i), EC 2.5.1.15
   H2O + 7,8-dihydropteroate <-> 4-aminobenzoate + 2-amino-6-(hydroxymethyl)-7,8-dihydropteridin-4-ol  (intracellular)
   Genes: YPDSF_3550

9. ATP:2-amino-4-hydroxy-6-hydroxymethyl-7,8-dihydropteridine 6'-pyrophosphotransferase (MNXR55638_i), EC 2.7.6.3
   H(+) + 2-Amino-4-hydroxy-6-hydroxymethyl-7,8-dihydropteridine diphosphate + AMP <-> ATP + 2-amino-6-(hydroxymethyl)-7,8-dihydropteridin-4-ol  (intracellular)
   Genes: YPDSF_2956

10. 2-amino-4-hydroxy-6-(D-erythro-1,2,3-trihydroxypropyl)-7,8-dihydropteridine glycolaldehyde-lyase (MNXR1567_i), EC 4.1.2.25
   7,8-dihydroneopterin <-> glycolaldehyde + 2-amino-6-(hydroxymethyl)-7,8-dihydropteridin-4-ol  (intracellular)
   Genes: YPDSF_0432

11. 4-amino-4-deoxychorismate pyruvate-lyase (MNXR467_i), EC 4.1.3.38
   H(+) + pyruvate + 4-aminobenzoate <-> 4-amino-4-deoxychorismate(1-)  (intracellular)
   Genes: YPDSF_1844

12. chorismate:L-glutamine aminotransferase (MNXR30623_i), EC 2.6.1.85
   chorismate(2-) + L-glutamine zwitterion <-> 4-amino-4-deoxychorismate(1-) + L-glutamate  (intracellular)
   Genes: YPDSF_0097 or YPDSF_1350

13. Tetrahydrofolyl-[Glu](n):L-glutamate gamma-ligase (ADP-forming) (MNXR36005_i), EC 6.3.2.17
   Tetrahydrofolyl-[Glu](n) + ATP + L-glutamate <-> Tetrahydrofolyl-[Glu](n) + ADP + phosphate  (intracellular)
   Genes: YPDSF_1992

14. Tetrahydrofolate:L-glutamate gamma-ligase (ADP-forming) (MNXR55940_i), EC 6.3.2.17
   ATP + (6S)-5,6,7,8-tetrahydrofolate + L-glutamate <-> a tetrahydrofolate-glutamate + ADP + phosphate  (intracellular)
   Genes: YPDSF_1992

15. GTP 8,9-lyase (cyclic pyranopterin monophosphate-forming) (MNXR61132_i), EC 4.1.99.18
   H2O + GTP <-> diphosphate(3-) + cyclic pyranopterin monophosphate hydrate  (intracellular)
   Genes: YPDSF_2537 or YPDSF_2538

16. R09395 (MNXR61133_i)
   cyclic pyranopterin monophosphate hydrate + 2 a sulfur acceptor <-> Molybdopterin  (intracellular)
   Genes: YPDSF_2535 or YPDSF_2536

17. 5,6,7,8-tetrahydrofolate:NADP+ oxidoreductase (MNXR14707_i), EC 1.5.1.3
   2 H(+) + 2 NADPH + folate <-> 2 NADP(+) + (6S)-5,6,7,8-tetrahydrofolate  (intracellular)
   Genes: YPDSF_3147

18. 7-aminomethyl-7-carbaguanine:NADP+ oxidoreductase (MNXR8748_i), EC 1.7.1.13
   3 H(+) + 7-cyano-7-deazaguanine + 2 NADPH <-> 7-ammoniomethyl-7-deazaguanine + 2 NADP(+)  (intracellular)
   Genes: YPDSF_1679

19. GTP 8,9-hydrolase (MNXR59148_i), EC 3.5.4.16
   H(+) + H2O + GTP <-> Formamidopyrimidine nucleoside triphosphate  (intracellular)
   Genes: YPDSF_1472

20. formamidopyrimidine nucleoside triphosphate amidohydrolase (MNXR59764_i), EC 3.5.4.16
   H2O + Formamidopyrimidine nucleoside triphosphate <-> 2 H(+) + formate + triaminopyrimidine triphosphate  (intracellular)
   Genes: YPDSF_1472

21. 2,5-Diaminopyrimidine nucleoside triphosphate mutase (MNXR59765_i), EC 3.5.4.16
   H(+) + triaminopyrimidine triphosphate <-> 2,5-Diamino-6-(5'-triphosphoryl-3',4'-trihydroxy-2'-oxopentyl)- amino-4-oxopyrimidine  (intracellular)
   Genes: YPDSF_1472

22. 2-Amino-4-hydroxy-6-(erythro-1,2,3-trihydroxypropyl) dihydropteridine triphosphate hydrolase (MNXR59688_i), EC 3.5.4.16
   H(+) + H2O + 7,8-dihydroneopterin 3'-triphosphate(4-) <-> 2,5-Diamino-6-(5'-triphosphoryl-3',4'-trihydroxy-2'-oxopentyl)- amino-4-oxopyrimidine  (intracellular)
   Genes: YPDSF_1472

23. 7-carboxy-7-carbaguanine:ammonia ligase (ADP-forming) (MNXR19155_i), EC 6.3.4.20
   H(+) + H2O + 7-cyano-7-deazaguanine + ADP + phosphate <-> NH4(+) + ATP + 7-carboxy-7-deazaguanine  (intracellular)
   Genes: YPDSF_2785

24. 6-carboxy-5,6,7,8-tetrahydropterin ammonia-lyase (MNXR61298_i), EC 4.3.99.3
   H(+) + 6-carboxy-5,6,7,8-tetrahydropterin <-> NH4(+) + 7-carboxy-7-deazaguanine  (intracellular)
   Genes: YPDSF_2985

25. 2-Amino-4-hydroxy-6-(erythro-1,2,3-trihydroxypropyl) dihydropteridine triphosphate phosphohydrolase (alkaline optimum) (MNXR603_i), EC 3.1.3.1
   3 H2O + 7,8-dihydroneopterin 3'-triphosphate(4-) <-> 2 H(+) + 3 phosphate + 7,8-dihydroneopterin  (intracellular)
   Genes: YPDSF_0845

26. 2-amino-4-hydroxy-6-(erythro-1,2,3-trihydroxypropyl) dihydropteridine triphosphate lyase (MNXR4511_i), EC 4.2.3.12
   H(+) + triphosphate(4-) + 6-pyruvoyl-5,6,7,8-tetrahydropterin <-> H(+) + 7,8-dihydroneopterin 3'-triphosphate(4-)  (intracellular)
   Genes: YPDSF_2986

27. 7,8-dihydroneopterin 3'-triphosphate acetaldehyde-lyase (6-carboxy-5,6,7,8-tetrahydropterin and triphosphate-forming) (MNXR19140_i), EC 4.1.2.50
   H(+) + H2O + 7,8-dihydroneopterin 3'-triphosphate(4-) <-> 2 H(+) + 6-carboxy-5,6,7,8-tetrahydropterin + triphosphate(4-) + acetaldehyde  (intracellular)
   Genes: YPDSF_2986

Genes: YPDSF_3147, YPDSF_0097, YPDSF_1350, YPDSF_1844, YPDSF_1992, YPDSF_3550, YPDSF_2956, YPDSF_0432, YPDSF_1472, YPDSF_0845, YPDSF_2986, YPDSF_2537, YPDSF_2538, YPDSF_2535, YPDSF_2536, YPDSF_2985, YPDSF_2785, YPDSF_1679